YL2 (AGStecher/OMM12-Resource): ethanol degradation II
Organism: Bifidobacterium animalis
44 reactions and 3 genes.

1. 2,5-dioxopentanoate:NADP+ 5-oxidoreductase (rxn00196_c0), EC 1.2.1.3, 1.1.1.70
   H2O + NADP + 2,5-Dioxopentanoate ⇌ 2 H+ + 2-Oxoglutarate + NADPH  (cytosol)
   Genes: QQQ90558_1

2. Ethanol:NAD+ oxidoreductase (rxn00543_c0), EC 1.1.1.1
   NAD + Ethanol ⇌ H+ + NADH + Acetaldehyde  (cytosol)
   Genes: QQQ90558_1

3. Acetaldehyde:NAD+ oxidoreductase (rxn00506_c0), EC 1.2.1.3, 1.1.1.70
   H2O + NAD + Acetaldehyde → 2 H+ + NADH + Acetate  (cytosol)
   Genes: QQQ90558_1

4. Acetate:CoA ligase (AMP-forming) (rxn00175_c0), EC 6.2.1.1
   ATP + CoA + Acetate → H+ + AMP + PPi + Acetyl-CoA  (cytosol)

5. ATP:acetate adenylyltransferase (rxn00226_c0), EC 6.2.1.1
   ATP + Acetate → PPi + Acetyl adenylate  (cytosol)

6. acetyl adenylate:CoA acetyltransferase (rxn00176_c0), EC 6.2.1.1
   CoA + Acetyl adenylate → H+ + AMP + Acetyl-CoA  (cytosol)

7. 3-aminopropanal:NAD+ oxidoreductase (rxn00653_c0), EC 1.2.1.3, 1.1.1.70
   2 H+ + NADH + beta-Alanine ⇌ H2O + NAD + 3-Aminopropanal  (cytosol)
   Genes: QQQ90558_1

8. Glycerol:NAD+ oxidoreductase (rxn00763_c0), EC 1.1.1.1
   NAD + Glycerol ⇌ H+ + NADH + D-Glyceraldehyde  (cytosol)
   Genes: QQQ89607_1 or QQQ90282_1 or QQQ90558_1

9. D-Glyceraldehyde:NAD+ oxidoreductase (rxn01286_c0), EC 1.2.1.3, 1.1.1.70
   H2O + NAD + D-Glyceraldehyde → 2 H+ + NADH + Glycerate  (cytosol)
   Genes: QQQ90558_1

10. 4-Aminobutyraldehyde:NAD+ oxidoreductase (rxn01459_c0), EC 1.2.1.3, 1.1.1.70
   H2O + NADP + 4-Aminobutanal → 2 H+ + NADPH + GABA  (cytosol)
   Genes: QQQ90558_1

11. Retinol:NAD+ oxidoreductase (rxn01530_c0), EC 1.1.1.1
   NAD + Retinol ⇌ H+ + NADH + Retinal  (cytosol)
   Genes: QQQ90558_1

12. Propane-1,3-diol:NAD+ 1-oxidoreductase (rxn01710_c0), EC 1.1.1.1
   H+ + NADH + Propanal ⇌ NAD + Optal  (cytosol)
   Genes: QQQ90558_1

13. 4-aminobutanal:NAD+ 1-oxidoreductase (rxn01851_c0), EC 1.2.1.3, 1.1.1.70
   H2O + NAD + 4-Aminobutanal → 2 H+ + NADH + GABA  (cytosol)
   Genes: QQQ90558_1

14. Phenylethylalcohol:NAD+ oxidoreductase (rxn01902_c0), EC 1.1.1.1
   NAD + 2-phenylethanol ⇌ H+ + NADH + alpha-Tolualdehyde  (cytosol)
   Genes: QQQ90558_1

15. Indole-3-acetaldehyde:NAD+ oxidoreductase (rxn01937_c0), EC 1.2.1.3, 1.1.1.70
   H2O + NAD + Indoleacetaldehyde ⇌ 2 H+ + NADH + Indoleacetate  (cytosol)
   Genes: QQQ90558_1

16. 2-Propyn-1-al:NAD+ oxidoreductase (rxn02106_c0), EC 1.2.1.3, 1.1.1.70
   H2O + NAD + 2-Propyn-1-al ⇌ 2 H+ + NADH + Propynoate  (cytosol)
   Genes: QQQ90558_1

17. D-Glucuronolactone:NAD+ oxidoreductase (rxn02122_c0), EC 1.2.1.3, 1.1.1.70
   2 H2O + NAD + Glucurone → 3 H+ + NADH + D-Glucarate  (cytosol)
   Genes: QQQ90558_1

18. 4-Trimethylammoniobutanal:NAD+ 1-oxidoreductase (rxn02350_c0), EC 1.2.1.3, 1.1.1.70
   H2O + NAD + 4-Trimethylammoniobutanal ⇌ 2 H+ + NADH + gamma-butyrobetaine  (cytosol)
   Genes: QQQ90558_1

19. 3,4-Dihydroxyphenylacetaldehyde:NAD+ oxidoreductase (rxn02364_c0), EC 1.2.1.3, 1.1.1.70
   H2O + NAD + Protocatechuatealdehyde ⇌ 2 H+ + NADH + Homoprotocatechuate  (cytosol)
   Genes: QQQ90558_1

20. (S)-Methylmalonate semialdehyde:NAD+ oxidoreductase (rxn02729_c0), EC 1.2.1.3, 1.1.1.70
   H2O + NAD + 3-Oxo-2-methylpropanoate ⇌ 2 H+ + NADH + Methylmalonate  (cytosol)
   Genes: QQQ90558_1

21. Imidazole acetaldehyde:NAD+ oxidoreductase (rxn02853_c0), EC 1.2.1.3, 1.1.1.70
   H2O + NAD + Imidazole acetaldehyde ⇌ 2 H+ + NADH + 4-Imidazoleacetate  (cytosol)
   Genes: QQQ90558_1

22. 4-Hydroxyphenylethanol:NAD+ oxidoreductase (rxn02996_c0), EC 1.1.1.1
   NAD + Tyrosol ⇌ H+ + NADH + 4-Hydroxyphenylacetaldehyde  (cytosol)
   Genes: QQQ90558_1

23. rxn03282 (rxn03282_c0), EC 1.1.1.1
   NAD + 5beta-Cholestane-3alpha,7alpha,26-triol ⇌ H+ + NADH + 3alpha,7alpha-Dihydroxy-5beta-cholestan-26-al  (cytosol)
   Genes: QQQ90558_1

24. 3alpha,7alpha-Dihydroxy-5beta-cholestan-26-al:NAD+ oxidoreductase (rxn03106_c0), EC 1.2.1.3, 1.1.1.70
   H2O + NAD + 3alpha,7alpha-Dihydroxy-5beta-cholestan-26-al ⇌ 2 H+ + NADH + 3alpha,7alpha-Dihydroxy-5beta-cholestanate  (cytosol)
   Genes: QQQ90558_1

25. 3,4-Dihydroxyphenylethyleneglycol:NAD+ oxidoreductase (rxn03333_c0), EC 1.1.1.1
   NAD + 3,4-Dihydroxyphenylethyleneglycol ⇌ H+ + NADH + 3,4-Dihydroxymandelaldehyde  (cytosol)
   Genes: QQQ90558_1

26. 3,4-Dihydroxymandelaldehyde:NAD+ oxidoreductase (rxn03335_c0), EC 1.2.1.3, 1.1.1.70
   H2O + NAD + 3,4-Dihydroxymandelaldehyde ⇌ 2 H+ + NADH + Dihydroxymandelic acid  (cytosol)
   Genes: QQQ90558_1

27. 3-Methoxy-4-hydroxyphenylglycolaldehyde:NAD+ oxidoreductase (rxn03343_c0), EC 1.2.1.3, 1.1.1.70
   H2O + NAD + 3-Methoxy-4-hydroxyphenylglycolaldehyde ⇌ 2 H+ + NADH + Vanillylmandelic acid  (cytosol)
   Genes: QQQ90558_1

28. 5-Hydroxyindoleacetaldehyde:NAD+ oxidoreductase (rxn03354_c0), EC 1.2.1.3, 1.1.1.70
   H2O + NAD + 5-Hydroxyindoleacetaldehyde ⇌ 2 H+ + NADH + 5-Hydroxyindoleacetate  (cytosol)
   Genes: QQQ90558_1

29. N4-Acetylaminobutanal:NAD+ oxidoreductase (rxn03423_c0), EC 1.2.1.3, 1.1.1.70
   H2O + NAD + N4-Acetylaminobutanal ⇌ 2 H+ + NADH + 4-Acetamidobutanoate  (cytosol)
   Genes: QQQ90558_1

30. Chloroacetaldehyde:NAD+ oxidoreductase (rxn03598_c0), EC 1.2.1.3, 1.1.1.70
   H2O + NAD + 2-Chloroethanal ⇌ 2 H+ + NADH + Chloroacetic acid  (cytosol)
   Genes: QQQ90558_1

31. 3-Methylbutanol:NAD(P) oxidoreductase (rxn03955_c0), EC 1.1.1.1
   NAD + Isoamyl alcohol ⇌ H+ + NADH + 3-Methylbutanal  (cytosol)
   Genes: QQQ90558_1

32. Aldehyde:NAD+ oxidoreductase (rxn04234_c0), EC 1.2.1.3, 1.1.1.70
   H2O + NAD + Perillaldehyde ⇌ 2 H+ + NADH + Perillic acid  (cytosol)
   Genes: QQQ90558_1

33. 1-hydroxymethylnaphthalene:NAD+ oxidoreductase (rxn04726_c0), EC 1.1.1.1
   NAD + 1-Naphthalenemethanol ⇌ H+ + NADH + 1-Naphthaldehyde  (cytosol)
   Genes: QQQ90558_1

34. (2-naphthyl)methanol:NAD+ oxidoreductase (rxn04736_c0), EC 1.1.1.1
   NAD + (2-Naphthyl)methanol ⇌ H+ + NADH + 2-Naphthaldehyde  (cytosol)
   Genes: QQQ90558_1

35. Trichloroethanol:NAD+ oxidoreductase (rxn04908_c0), EC 1.1.1.1
   H+ + NADH + Chloral hydrate → H2O + NAD + Trichloroethanol  (cytosol)
   Genes: QQQ90558_1

36. 1-octanal dehydrogenase (NAD+) (rxn09975_c0), EC 1.2.1.3, 1.1.1.70
   H2O + NAD + octanal ⇌ 2 H+ + NADH + octanoate  (cytosol)
   Genes: QQQ90558_1

37. fatty aldehyde dehydrogenase (rxn19124_c0), EC 1.2.1.3, 1.1.1.70
   H2O + NAD + 1-Octanal ⇌ 2 H+ + NADH + octanoate  (cytosol)
   Genes: QQQ90558_1

38. alcophosphamide:NAD+ oxidoreductase (rxn11809_c0), EC 1.1.1.1
   H+ + NADH + Aldophosphamide ⇌ NAD + Alcophosphamide  (cytosol)
   Genes: QQQ90558_1

39. 2-phenyl-1,3-propanediol monocarbamate:NAD+ oxidoreductase (rxn11834_c0), EC 1.1.1.1
   NAD + 2-Phenyl-1,3-propanediol monocarbamate ⇌ H+ + NADH + 3-Carbamoyl-2-phenylpropionaldehyde  (cytosol)
   Genes: QQQ90558_1

40. 4-hydroxy-5-phenyltetrahydro-1,3-oxazin-2-one:NAD+ oxidoreductase (rxn11838_c0), EC 1.1.1.1
   NAD + 4-Hydroxy-5-phenyltetrahydro-1,3-oxazin-2-one ⇌ H+ + NADH + 5-Phenyl-1,3-oxazinane-2,4-dione  (cytosol)
   Genes: QQQ90558_1

41. trans-3-Chloro-2-propene-1-ol:NAD+ oxidoreductase (rxn14054_c0), EC 1.1.1.1
   NAD + trans-3-Chloro-2-propene-1-ol ⇌ H+ + NADH + 3-Chloroallyl aldehyde  (cytosol)
   Genes: QQQ90558_1

42. cis-3-Chloro-2-propene-1-ol:NAD+ oxidoreductase (rxn14089_c0), EC 1.1.1.1
   NAD + cis-3-Chloro-2-propene-1-ol ⇌ H+ + NADH + cis-3-Chloroallyl aldehyde  (cytosol)
   Genes: QQQ90558_1

43. 3-Butyn-1-al:NAD+ oxidoreductase (rxn33160_c0), EC 1.2.1.3, 1.1.1.70
   H2O + NAD + 3-Butyn-1-al ⇌ 2 H+ + NADH + 3-Butynoate  (cytosol)
   Genes: QQQ90558_1

44. ALDEHYDE DEHYDROGENASE (rxn38862_c0), EC 1.2.1.3, 1.1.1.70
   H2O + NAD + 2-Oxopropanal → Pyruvate + 2 H+ + NADH  (cytosol)
   Genes: QQQ90558_1

Genes: QQQ90558_1, QQQ89607_1, QQQ90282_1